1262961.0 (lanl/friendlyNets): D-Glutamine and D-glutamate metabolism
Organism: Ruminococcus sp. CAG:563
3 reactions and 3 genes.
The model file names no subsystems; reactions are grouped by the subsystem or pathway that their identifiers have in BiGG, VMH, KEGG or MetaCyc, so a group may be only a fragment of its pathway.

- UDP-MurNAc + ATP + L-Alanine => UDP-N-acetylmuramoyl-L-alanine + ADP + Phosphate + H+ in the cytosol. UDP-N-acetylmuramate:L-alanine ligase (ADP-forming) (EC 6.3.2.8), encoded by CDA89041.1.
- D-Glutamate + ATP + UDP-N-acetylmuramoyl-L-alanine => ADP + Phosphate + H+ + UDP-N-acetylmuramoyl-L-alanyl-D-glutamate in the cytosol. UDP-N-acetylmuramoyl-L-alanine:D-glutamate ligase(ADP-forming) (EC 6.3.2.9), encoded by CDA88906.1.
- L-Glutamate <=> D-Glutamate in the cytosol. glutamate racemase (EC 5.1.1.3), encoded by CDA88905.1.